AGORA2 Escherichia coli KTE162: Unassigned
Organism: Escherichia coli KTE162
5 reactions and 8 genes.

1. Propanoate:CoA ligase (AMP-forming) irreversible
   ATP + H+ + Propionate => Propinol adenylate + Diphosphate  (cytosol)
   Genes: WP_000078193.1 or A31I_RS01335

2. Propinol Adenylate:Coa Ligase (AMP-Forming) Ec:6.2.1.17 Ec:6.2.1.1
   Propinol adenylate + CoA <=> AMP + H+ + Propanoyl-CoA  (cytosol)
   Genes: A31I_RS01335 or WP_000078193.1
   MetaNetX MNXR5630

3. ATP:(R)-Glycerate 3-Phosphotransferase Ec:2.7.1.31
   ATP + D-glycerate => 3-Phospho-D-glycerate + ADP + H+  (cytosol)
   Genes: (WP_001295840.1 or A31I_RS19490) or (A31I_RS14155 or A31I_RS09900 or WP_001296097.1)
   MetaNetX MNXR2756

4. Isocitrate:NADP+ Oxidoreductase (Decarboxylating) Ec:1.1.1.42
   Isocitrate + NADP+ <=> oxalatosuccinate(3-) + H+ + NADPH  (cytosol)
   Genes: A31I_RS16350
   KEGG R01899; MetaNetX MNXR105340

5. Oxalosuccinate:NADP+ Oxidoreductase (Decarboxylating) Ec:1.1.1.42
   oxalatosuccinate(3-) + H+ => 2-Oxoglutarate + CO2  (cytosol)
   Genes: A31I_RS16350
   KEGG R00268; MetaNetX MNXR105305